One subsystem of 2702.436 (emmamglass/bacterialvaginosis_interactions), a genome-scale metabolic model of Gardnerella vaginalis: 9 reactions and 13 genes.
The model file names no subsystems; reactions are grouped by the subsystem or pathway that their identifiers have in BiGG, VMH, KEGG or MetaCyc, so a group may be only a fragment of its pathway.
The model names genes by KEGG entries, such as gvh:HMPREF9231_0963. These are probably homologs, not this organism's own genes.

- L-Aspartate + Citrulline + ATP -> L-Argininosuccinate + PPi + AMP + 2 H+ in the cytosol. ARGSS (EC 6.3.4.5), encoded by gvh:HMPREF9231_0963.
- L-Argininosuccinate <-> L-Arginine + Fumarate in the cytosol. 2-(Nomega-L-arginino)succinate arginine-lyase (fumarate-forming) (EC 4.3.2.1), encoded by gvh:HMPREF9231_0962.
- H2O + L-Glutamine -> NH3 + L-Glutamate in the cytosol. GLUN (EC 3.5.1.2, 3.5.1.38, 6.3.5.4), encoded by gvg:HMPREF0421_20758 or gvg:HMPREF0421_20757 or haxi:HAALTHF_04080n.
- 2-Oxoglutarate + L-Alanine <-> Pyruvate + L-Glutamate in the cytosol. ALT (EC 2.6.1.2), encoded by gvg:HMPREF0421_20798 or gva:HMPREF0424_1311.
- NADP + 2 L-Glutamate <-> NADPH + 2-Oxoglutarate + L-Glutamine + H+ in the cytosol. GOGAT (EC 1.4.1.13), encoded by dps:DP0632 or tle:Tlet_0421.
- H2O + NADP + L-Glutamate <-> NADPH + NH3 + 2-Oxoglutarate + H+ in the cytosol. Glutamate Dehydrogenase 2 (EC 1.4.1.3, 1.4.1.4), encoded by dps:DP0632 or tle:Tlet_0421.
- 2-Oxoglutarate + L-Aspartate <-> L-Glutamate + Oxaloacetate in the cytosol. 2-oxoglutarate-glutamate aminotransferase (EC 2.6.1.1), encoded by gvg:HMPREF0421_20325.
- L-Glutamine + D-fructose-6-phosphate <-> L-Glutamate + D-Glucosamine phosphate in the cytosol. Glucosamine--Fructose-6-Phosphate Aminotransferase (Isomerizing) (EC 2.6.1.16), encoded by gvh:HMPREF9231_0647.
- ATP + NH3 + L-Glutamate -> ADP + Phosphate + L-Glutamine + H+ in the cytosol. Glutamate-Ammonia Ligase (EC 6.3.1.2), encoded by gvg:HMPREF0421_20432 or gva:HMPREF0424_1112.

Subsystem: Alanine, aspartate and glutamate metabolism